EMBL GEMs Varibaculum cambriense DSM 15806: Oxidative Phosphorylation
Organism: Varibaculum cambriense DSM 15806
10 reactions and 14 genes.
The model file names no subsystems; reactions are grouped by the subsystem or pathway that their identifiers have in BiGG, VMH, KEGG or MetaCyc, so a group may be only a fragment of its pathway.

reaction | equation | compartment | EC | gene rule | PMID
Cytochrome oxidase bd (ubiquinol-8: 2 protons) | 2 H+ [cytosol] + 0.5 O2 [cytosol] + Ubiquinol-8 [cytosol] => H2O [cytosol] + Ubiquinone-8 [cytosol] + 2 H+ [extracellular space] | several | - | F605_RS0100900 and cydB and cydD and cydC | -
Glycerol-3-phosphate dehydrogenase (ubiquinone-8) | Glycerol 3-phosphate + Ubiquinone-8 => Dihydroxyacetone phosphate + Ubiquinol-8 | cytosol | - | F605_RS0105350 and glpB | -
Glycerol-3-phosphate dehydrogenase (demethylmenaquinone-8) | 2-Demethylmenaquinone 8 + Glycerol 3-phosphate => 2-Demethylmenaquinol 8 + Dihydroxyacetone phosphate | cytosol | 1.1.99.5 | F605_RS0105350 and glpB | -
NAD transhydrogenase | NAD+ + NADPH => NADH + NADP+ | cytosol | 1.6.1.3 | pntB and F605_RS0103370 | -
Nitrate reductase (Ubiquinol-8) | 2 H+ [cytosol] + Nitrate [cytosol] + Ubiquinol-8 [cytosol] => H2O [cytosol] + Nitrite [cytosol] + Ubiquinone-8 [cytosol] + 2 H+ [extracellular space] | several | - | narI and narJ and narH and F605_RS0104010 | -
NAD(P) transhydrogenase | NADH [cytosol] + NADP+ [cytosol] + 2 H+ [extracellular space] => 2 H+ [cytosol] + NAD+ [cytosol] + NADPH [cytosol] | several | 1.6.1.1 | pntB and F605_RS0103370 | -
NAD(P) transhydrogenase (periplasm) | NADH [cytosol] + NADP+ [cytosol] + 2 H+ [periplasm] => 2 H+ [cytosol] + NAD+ [cytosol] + NADPH [cytosol] | several | 1.6.1.1 | pntB and F605_RS0103370 | -
Thioredoxin reductase (NADPH) | H+ + NADPH + Oxidized thioredoxin => NADP+ + Reduced thioredoxin | cytosol | 1.8.1.9 | ahpF or trxB | -
Glycerol-3-phosphate dehydrogenase (menaquinone-8) | Glycerol 3-phosphate + Menaquinone 8 => Dihydroxyacetone phosphate + Menaquinol 8 | cytosol | - | F605_RS0105350 and glpB | -
Nitrate reductase (Menaquinol-8) | 2 H+ [cytosol] + Menaquinol 8 [cytosol] + Nitrate [cytosol] => H2O [cytosol] + Menaquinone 8 [cytosol] + Nitrite [cytosol] + 2 H+ [extracellular space] | several | - | narI and narJ and narH and F605_RS0104010 | -

Genes: F605_RS0100900, cydB, cydD, cydC, F605_RS0105350, glpB, pntB, F605_RS0103370, narI, narJ, narH, F605_RS0104010, ahpF, trxB